One subsystem of EMBL GEMs Butyrivibrio hungatei MB2003, a genome-scale metabolic model of Butyrivibrio hungatei MB2003: 6 reactions and 7 genes.
The model file names no subsystems; reactions are grouped by the subsystem or pathway that their identifiers have in BiGG, VMH, KEGG or MetaCyc, so a group may be only a fragment of its pathway.

1. Alanine racemase, EC 5.1.1.1
   L-Alanine <=> D-Alanine  (cytosol)
   Genes: WP_071175879.1

2. L-alanine transaminase, EC 2.6.1.2
   2-Oxoglutarate + L-Alanine <=> L-Glutamate + Pyruvate  (cytosol)
   Genes: WP_071177271.1

3. Aspartate semialdehyde dehydrogenase  irreversible, EC 1.2.1.11
   4-Phospho-L-aspartate + H+ + Nicotinamide adenine dinucleotide phosphate - reduced => L-Aspartate 4-semialdehyde + Nicotinamide adenine dinucleotide phosphate + Phosphate  (cytosol)
   Genes: WP_071175849.1

4. L-asparaginase, EC 3.5.1.38
   L-Asparagine + H2O => L-Aspartate + Ammonium  (cytosol)
   Genes: WP_071176447.1

5. Asparagine synthase (glutamine-hydrolysing), EC 6.3.5.4
   L-Aspartate + ATP + L-Glutamine + H2O => AMP + L-Asparagine + L-Glutamate + H+ + Diphosphate  (cytosol)
   Genes: WP_071174989.1 or WP_071177031.1

6. Asparagine synthetase, EC 6.3.1.1
   L-Aspartate + ATP + Ammonium => AMP + L-Asparagine + H+ + Diphosphate  (cytosol)
   Genes: WP_071175463.1

Genes: WP_071175879.1, WP_071177271.1, WP_071175849.1, WP_071176447.1, WP_071174989.1, WP_071177031.1, WP_071175463.1

Subsystem: Alanine and Aspartate Metabolism